One subsystem of ecModel_batch (SysBioChalmers/EnzymeConstrained_humanModels), a genome-scale metabolic model of Homo sapiens: 4 reactions.

1. Metabolism (Formation/Degradation) of GlyHisAsn
   2 H2O + Glycyl-Histidyl-Asparagine -> asparagine + glycine + histidine  (cytosol)

2. Metabolism (Formation/Degradation) of GlyHisAsn (reversible)
   asparagine + glycine + histidine -> 2 H2O + Glycyl-Histidyl-Asparagine  (cytosol)

3. Metabolism (Formation/Degradation) of TrpIleTrp
   2 H2O + Tryptophanyl-Isoleucyl-Tryptophan -> isoleucine + 2 tryptophan  (cytosol)

4. Metabolism (Formation/Degradation) of TrpIleTrp (reversible)
   isoleucine + 2 tryptophan -> 2 H2O + Tryptophanyl-Isoleucyl-Tryptophan  (cytosol)

Subsystem: Peptide metabolism